A KEGG organism pathway
Organism: Phascolarctos cinereus (koala) (Eukaryotes > Animals > Mammals > other Metatheria) (part 2 of 2)
The steps and any description are KEGG's general ones. This genome's genes are matched to them by orthology.

[Reaction sequence 2]
(25) Butanoyl-CoA <=> Crotonoyl-CoA. Butanoyl-CoA + FAD <=> FADH2 + Crotonoyl-CoA (R01175, EC 1.3.3.6, 1.3.8.1, 1.3.8.7). Catalysed by acyl-CoA oxidase: ACOX3, ACOX1; butyryl-CoA dehydrogenase: ACADS; acyl-CoA dehydrogenase: ACADM; short-chain 2-methylacyl-CoA dehydrogenase: ACADSB.
(26) Crotonoyl-CoA <=> (S)-3-Hydroxybutanoyl-CoA. (S)-3-Hydroxybutanoyl-CoA <=> Crotonoyl-CoA + H2O (R03026, EC 4.2.1.17). Catalysed by enoyl-CoA hydratase: ECHS1; enoyl-CoA hydratase / 3-hydroxyacyl-CoA dehydrogenase / 3,2-trans-enoyl-CoA isomerase: EHHADH; enoyl-CoA hydratase / long-chain 3-hydroxyacyl-CoA dehydrogenase: HADHA.
(27) (S)-3-Hydroxybutanoyl-CoA <=> Acetoacetyl-CoA. (S)-3-Hydroxybutanoyl-CoA + NAD+ <=> Acetoacetyl-CoA + NADH + H+ (R01975, EC 1.1.1.35). Catalysed by 3-hydroxyacyl-CoA dehydrogenase: HADH; enoyl-CoA hydratase / 3-hydroxyacyl-CoA dehydrogenase / 3,2-trans-enoyl-CoA isomerase: EHHADH.
(28) Acetoacetyl-CoA <=> Acetyl-CoA. 2 Acetyl-CoA <=> CoA + Acetoacetyl-CoA (R00238, EC 2.3.1.16, 2.3.1.9). Catalysed by acetyl-CoA C-acetyltransferase: ACAT2, ACAT1; acetyl-CoA acyltransferase 2: ACAA2; acetyl-CoA acyltransferase: HADHB; acetyl-CoA acyltransferase 1: ACAA1.

[Reaction sequence 3]
(1) Acyl-CoA + Acetyl-CoA => 3-Oxoacyl-CoA. Acyl-CoA + Acetyl-CoA <=> CoA + 3-Oxoacyl-CoA (R00391, EC 2.3.1.16). Catalysed by acetyl-CoA acyltransferase 2: ACAA2; acetyl-CoA acyltransferase: HADHB.
(2) 3-Oxoacyl-CoA => (3S)-3-Hydroxyacyl-CoA. (3S)-3-Hydroxyacyl-CoA + NAD+ <=> 3-Oxoacyl-CoA + NADH + H+ (R01778, EC 1.1.1.211, 1.1.1.35). Catalysed by 3-hydroxyacyl-CoA dehydrogenase: HADH; enoyl-CoA hydratase / long-chain 3-hydroxyacyl-CoA dehydrogenase: HADHA.
(3) (3S)-3-Hydroxyacyl-CoA => trans-2,3-Dehydroacyl-CoA. (3S)-3-Hydroxyacyl-CoA <=> trans-2,3-Dehydroacyl-CoA + H2O (R02685, EC 4.2.1.17). Catalysed by enoyl-CoA hydratase: ECHS1; enoyl-CoA hydratase / long-chain 3-hydroxyacyl-CoA dehydrogenase: HADHA.
(4) trans-2,3-Dehydroacyl-CoA => Acyl-CoA. Acyl-CoA + NADP+ <=> trans-2,3-Dehydroacyl-CoA + NADPH + H+ (R07162, EC 1.3.1.38). Catalysed by mitochondrial enoyl-[acyl-carrier protein] reductase / trans-2-enoyl-CoA reductase: MECR.
(5) From the substrate of step 1: Butanoyl-CoA + Acetyl-CoA <=> 3-Oxohexanoyl-CoA. Reaction R01177 (ACAT2, ACAT1, ACAA2, HADHB, ACAA1), as in step 24 of reaction sequence 2.
(6) 3-Oxohexanoyl-CoA <=> (S)-Hydroxyhexanoyl-CoA. Reaction R04748 (HADH, EHHADH, HADHA), as in step 23 of reaction sequence 2.
(7) (S)-Hydroxyhexanoyl-CoA <=> trans-Hex-2-enoyl-CoA. Reaction R04749 (ECHS1, EHHADH, HADHA), as in step 22 of reaction sequence 2.
(8) trans-Hex-2-enoyl-CoA => Hexanoyl-CoA. trans-Hex-2-enoyl-CoA + NADPH + H+ <=> Hexanoyl-CoA + NADP+ (R06985, EC 1.3.1.38). Catalysed by mitochondrial enoyl-[acyl-carrier protein] reductase / trans-2-enoyl-CoA reductase: MECR.
(9) Hexanoyl-CoA + Acetyl-CoA <=> 3-Oxooctanoyl-CoA. Reaction R04747 (ACAA2, HADHB, ACAA1), as in step 20 of reaction sequence 2.
(10) 3-Oxooctanoyl-CoA <=> (S)-3-Hydroxyoctanoyl-CoA. Reaction R04745 (HADH, EHHADH, HADHA), as in step 19 of reaction sequence 2.
(11) (S)-3-Hydroxyoctanoyl-CoA <=> trans-Oct-2-enoyl-CoA. Reaction R04746 (ECHS1, EHHADH, HADHA), as in step 18 of reaction sequence 2.
(12) trans-Oct-2-enoyl-CoA => Octanoyl-CoA. Octanoyl-CoA + NADP+ <=> trans-Oct-2-enoyl-CoA + NADPH + H+ (R03776, EC 1.3.1.38). Catalysed by mitochondrial enoyl-[acyl-carrier protein] reductase / trans-2-enoyl-CoA reductase: MECR.
(13) Octanoyl-CoA + Acetyl-CoA <=> 3-Oxodecanoyl-CoA. Reaction R03778 (ACAA2, HADHB, ACAA1), as in step 16 of reaction sequence 2.
(14) 3-Oxodecanoyl-CoA <=> (S)-Hydroxydecanoyl-CoA. Reaction R04743 (HADH, EHHADH, HADHA), as in step 15 of reaction sequence 2.
(15) (S)-Hydroxydecanoyl-CoA <=> trans-Dec-2-enoyl-CoA. Reaction R04744 (ECHS1, EHHADH, HADHA), as in step 14 of reaction sequence 2.
(16) trans-Dec-2-enoyl-CoA => Decanoyl-CoA. Decanoyl-CoA + NADP+ <=> trans-Dec-2-enoyl-CoA + NADPH + H+ (R04753, EC 1.3.1.38). Catalysed by mitochondrial enoyl-[acyl-carrier protein] reductase / trans-2-enoyl-CoA reductase: MECR.
(17) Decanoyl-CoA + Acetyl-CoA <=> 3-Oxododecanoyl-CoA. Reaction R04742 (ACAA2, HADHB, ACAA1), as in step 12 of reaction sequence 2.
(18) 3-Oxododecanoyl-CoA <=> (S)-3-Hydroxydodecanoyl-CoA. Reaction R04741 (HADH, EHHADH, HADHA), as in step 11 of reaction sequence 2.
(19) (S)-3-Hydroxydodecanoyl-CoA <=> 2-trans-Dodecenoyl-CoA. Reaction R04170 (ECHS1, EHHADH, HADHA), as in step 10 of reaction sequence 2.
(20) 2-trans-Dodecenoyl-CoA => Lauroyl-CoA. Lauroyl-CoA + NADP+ <=> 2-trans-Dodecenoyl-CoA + NADPH + H+ (R03856, EC 1.3.1.38). Catalysed by mitochondrial enoyl-[acyl-carrier protein] reductase / trans-2-enoyl-CoA reductase: MECR.
(21) Lauroyl-CoA + Acetyl-CoA <=> 3-Oxotetradecanoyl-CoA. Reaction R03858 (ACAA2, HADHB, ACAA1), as in step 8 of reaction sequence 2.
(22) 3-Oxotetradecanoyl-CoA <=> (S)-3-Hydroxytetradecanoyl-CoA. Reaction R04739 (HADH, EHHADH, HADHA), as in step 7 of reaction sequence 2.
(23) (S)-3-Hydroxytetradecanoyl-CoA <=> trans-Tetradec-2-enoyl-CoA. Reaction R04740 (ECHS1, EHHADH, HADHA), as in step 6 of reaction sequence 2.
(24) trans-Tetradec-2-enoyl-CoA => Tetradecanoyl-CoA. Tetradecanoyl-CoA + NADP+ <=> trans-Tetradec-2-enoyl-CoA + NADPH + H+ (R03989, EC 1.3.1.38). Catalysed by mitochondrial enoyl-[acyl-carrier protein] reductase / trans-2-enoyl-CoA reductase: MECR.
(25) Tetradecanoyl-CoA + Acetyl-CoA <=> 3-Oxopalmitoyl-CoA. Reaction R03991 (ACAA2, HADHB, ACAA1), as in step 4 of reaction sequence 2.
(26) 3-Oxopalmitoyl-CoA <=> (S)-3-Hydroxyhexadecanoyl-CoA. Reaction R04737 (HADH, EHHADH, HADHA), as in step 3 of reaction sequence 2.
(27) (S)-3-Hydroxyhexadecanoyl-CoA <=> trans-Hexadec-2-enoyl-CoA. Reaction R04738 (ECHS1, EHHADH, HADHA), as in step 2 of reaction sequence 2.
(28) trans-Hexadec-2-enoyl-CoA => Palmitoyl-CoA. Palmitoyl-CoA + NADP+ <=> trans-Hexadec-2-enoyl-CoA + NADPH + H+ (R01278, EC 1.3.1.38). Catalysed by mitochondrial enoyl-[acyl-carrier protein] reductase / trans-2-enoyl-CoA reductase: MECR.

[Reaction sequence 4]
(1) (6Z,9Z,12Z,15Z,18Z,21Z)-Tetracosahexaenoyl-CoA => (2E,6Z,9Z,12Z,15Z,18Z,21Z)-Tetracosaheptaenoyl-CoA. (6Z,9Z,12Z,15Z,18Z,21Z)-Tetracosahexaenoyl-CoA + Oxygen <=> (2E,6Z,9Z,12Z,15Z,18Z,21Z)-Tetracosaheptaenoyl-CoA + Hydrogen peroxide (R07934, EC 1.3.3.6). Catalysed by acyl-CoA oxidase: ACOX3, ACOX1.
(2) (2E,6Z,9Z,12Z,15Z,18Z,21Z)-Tetracosaheptaenoyl-CoA => (3R,6Z,9Z,12Z,15Z,18Z,21Z)-3-Hydroxytetracosahexaenoyl-CoA. (3R,6Z,9Z,12Z,15Z,18Z,21Z)-3-Hydroxytetracosahexaenoyl-CoA <=> (2E,6Z,9Z,12Z,15Z,18Z,21Z)-Tetracosaheptaenoyl-CoA + H2O (R07935, EC 4.2.1.119). Catalysed by (3R)-3-hydroxyacyl-CoA dehydrogenase / 3a,7a,12a-trihydroxy-5b-cholest-24-enoyl-CoA hydratase / enoyl-CoA hydratase 2: HSD17B4 (110202743).
(3) (3R,6Z,9Z,12Z,15Z,18Z,21Z)-3-Hydroxytetracosahexaenoyl-CoA => (6Z,9Z,12Z,15Z,18Z,21Z)-3-Oxotetracosahexaenoyl-CoA. (3R,6Z,9Z,12Z,15Z,18Z,21Z)-3-Hydroxytetracosahexaenoyl-CoA + NAD+ <=> (6Z,9Z,12Z,15Z,18Z,21Z)-3-Oxotetracosahexaenoyl-CoA + NADH + H+ (R07936, EC 1.1.1.-). Catalysed by (3R)-3-hydroxyacyl-CoA dehydrogenase / 3a,7a,12a-trihydroxy-5b-cholest-24-enoyl-CoA hydratase / enoyl-CoA hydratase 2: HSD17B4.
(4) (6Z,9Z,12Z,15Z,18Z,21Z)-3-Oxotetracosahexaenoyl-CoA => (4Z,7Z,10Z,13Z,16Z,19Z)-Docosahexaenoyl-CoA. (4Z,7Z,10Z,13Z,16Z,19Z)-Docosahexaenoyl-CoA + Acetyl-CoA <=> CoA + (6Z,9Z,12Z,15Z,18Z,21Z)-3-Oxotetracosahexaenoyl-CoA (R07937, EC 2.3.1.16, 2.3.1.176). Catalysed by acetyl-CoA acyltransferase 1: ACAA1; sterol carrier protein 2: SCP2 (110209359).
(5) New starting compound: (6Z,9Z,12Z,15Z,18Z)-Tetracosapentaenoyl-CoA => (2E,6Z,9Z,12Z,15Z,18Z)-Tetracosahexaenoyl-CoA. (6Z,9Z,12Z,15Z,18Z)-Tetracosapentaenoyl-CoA + Oxygen <=> (2E,6Z,9Z,12Z,15Z,18Z)-Tetracosahexaenoyl-CoA + Hydrogen peroxide (R07950, EC 1.3.3.6). Catalysed by acyl-CoA oxidase: ACOX3, ACOX1.
(6) (2E,6Z,9Z,12Z,15Z,18Z)-Tetracosahexaenoyl-CoA => (3R,6Z,9Z,12Z,15Z,18Z)-3-Hydroxytetracosapentaenoyl-CoA. (3R,6Z,9Z,12Z,15Z,18Z)-3-Hydroxytetracosapentaenoyl-CoA <=> (2E,6Z,9Z,12Z,15Z,18Z)-Tetracosahexaenoyl-CoA + H2O (R07951, EC 4.2.1.119). Catalysed by (3R)-3-hydroxyacyl-CoA dehydrogenase / 3a,7a,12a-trihydroxy-5b-cholest-24-enoyl-CoA hydratase / enoyl-CoA hydratase 2: HSD17B4.
(7) (3R,6Z,9Z,12Z,15Z,18Z)-3-Hydroxytetracosapentaenoyl-CoA => (6Z,9Z,12Z,15Z,18Z)-3-Oxotetracosapentaenoyl-CoA. (3R,6Z,9Z,12Z,15Z,18Z)-3-Hydroxytetracosapentaenoyl-CoA + NAD+ <=> (6Z,9Z,12Z,15Z,18Z)-3-Oxotetracosapentaenoyl-CoA + NADH + H+ (R07952, EC 1.1.1.-). Catalysed by (3R)-3-hydroxyacyl-CoA dehydrogenase / 3a,7a,12a-trihydroxy-5b-cholest-24-enoyl-CoA hydratase / enoyl-CoA hydratase 2: HSD17B4.
(8) (6Z,9Z,12Z,15Z,18Z)-3-Oxotetracosapentaenoyl-CoA => (4Z,7Z,10Z,13Z,16Z)-Docosapentaenoyl-CoA. (4Z,7Z,10Z,13Z,16Z)-Docosapentaenoyl-CoA + Acetyl-CoA <=> CoA + (6Z,9Z,12Z,15Z,18Z)-3-Oxotetracosapentaenoyl-CoA (R07953, EC 2.3.1.16, 2.3.1.176). Catalysed by acetyl-CoA acyltransferase 1: ACAA1; sterol carrier protein 2: SCP2.

[Reaction sequence 5]
(1) Acetyl-CoA => Malonyl-CoA. ATP + Acetyl-CoA + HCO3- <=> ADP + Orthophosphate + Malonyl-CoA (R00742, EC 6.4.1.2). Catalysed by acetyl-CoA carboxylase / biotin carboxylase 1: ACACA (110212016).
(2) Malonyl-CoA => Malonyl-[acyl-carrier protein]. Malonyl-CoA + Acyl-carrier protein <=> CoA + Malonyl-[acyl-carrier protein] (R01626, EC 2.3.1.39, 2.3.1.85). Catalysed by [acyl-carrier-protein] S-malonyltransferase: MCAT (110205883); fatty acid synthase, animal type: FASN.
(3) From the substrate of step 1: Acetyl-CoA => Acetyl-[acyl-carrier protein]. Acetyl-CoA + Acyl-carrier protein <=> CoA + Acetyl-[acyl-carrier protein] (R01624, EC 2.3.1.85). Catalysed by fatty acid synthase, animal type: FASN.
(4) Acetyl-[acyl-carrier protein] + Malonyl-[acyl-carrier protein] => Acetoacetyl-[acp]. Reaction R04355 (FASN, OXSM), as in step 1 of reaction sequence 1.

[Further reactions]
* Hexadecanoic acid => Palmitoyl-CoA. ATP + Hexadecanoic acid + CoA <=> AMP + Palmitoyl-CoA + Diphosphate (R01280, EC 6.2.1.3). Catalysed by long-chain-fatty-acid---CoA ligase: ACSL4 (110194716), ACSL5 (110209511), ACSL6 (110211709), ACSL3 (110219436), ACSL1 (110222561); long-chain-fatty-acid---CoA ligase: ACSBG2 (110197435), 110197491, ACSBG1 (110200609).
* Hexadecanoyl-[acp] => Hexadecanoic acid. Hexadecanoyl-[acp] + H2O <=> Acyl-carrier protein + Hexadecanoic acid (R01706, EC 2.3.1.85). Catalysed by fatty acid synthase, animal type: FASN.
* Hexadecanoyl-[acp] => 3-Oxostearoyl-[acp]. Hexadecanoyl-[acp] + Malonyl-[acyl-carrier protein] <=> 3-Oxostearoyl-[acp] + Acyl-carrier protein + CO2 (R07762, EC 2.3.1.179, 2.3.1.199). Catalysed by 3-oxoacyl-[acyl-carrier-protein] synthase II: OXSM; elongation of very long chain fatty acids protein 6: ELOVL6 (110218621).
* Palmitoyl-CoA => Hexadecanoic acid. Palmitoyl-CoA + H2O <=> CoA + Hexadecanoic acid (R01274, EC 3.1.2.22). Catalysed by palmitoyl-protein thioesterase: PPT2 (110199428), PPT1 (110206304).
* Palmitoyl-CoA => 3-Oxostearoyl-CoA. Malonyl-CoA + Palmitoyl-CoA <=> 3-Oxostearoyl-CoA + CoA + CO2 (R07758, EC 2.3.1.199). Catalysed by elongation of very long chain fatty acids protein 6: ELOVL6.
* 3-Oxostearoyl-CoA => 3-Hydroxyoctadecanoyl-CoA. 3-Oxostearoyl-CoA + NADPH + H+ <=> 3-Hydroxyoctadecanoyl-CoA + NADP+ (R07759, EC 1.1.1.330). Catalysed by 17beta-estradiol 17-dehydrogenase / very-long-chain 3-oxoacyl-CoA reductase: 110203631, 110203906, 110203907, 110204030, 110204399, 110204482, 110204536, 110204542, 110220067, HSD17B12 (110223954).
* 3-Hydroxyoctadecanoyl-CoA => (2E)-Octadecenoyl-CoA. 3-Hydroxyoctadecanoyl-CoA <=> (2E)-Octadecenoyl-CoA + H2O (R07760, EC 4.2.1.134). Catalysed by very-long-chain (3R)-3-hydroxyacyl-CoA dehydratase: HACD1 (110194511), HACD4 (110199237), HACD3 (110206092), HACD2 (110208125).
* (2E)-Octadecenoyl-CoA => Stearoyl-CoA. (2E)-Octadecenoyl-CoA + NADPH + H+ <=> Stearoyl-CoA + NADP+ (R07761, EC 1.3.1.93). Catalysed by very-long-chain enoyl-CoA reductase: 110197969, TECR (110203436).
* Links Stearoyl-CoA and Oleoyl-CoA. Stearoyl-CoA + 2 Ferrocytochrome b5 + Oxygen + 2 H+ <=> Oleoyl-CoA + 2 Ferricytochrome b5 + 2 H2O (R02222, EC 1.14.19.1). Catalysed by stearoyl-CoA desaturase (Delta-9 desaturase): SCD5 (110209752), SCD (110214010).
* Linoleoyl-CoA => gamma-Linolenoyl-CoA. Linoleoyl-CoA + 2 Ferrocytochrome b5 + Oxygen + 2 H+ <=> gamma-Linolenoyl-CoA + 2 Ferricytochrome b5 + 2 H2O (R03814, EC 1.14.19.3). Catalysed by acyl-CoA 6-desaturase (Delta-6 desaturase): FADS2 (110195307).
* (9Z,12Z,15Z)-Octadecatrienoyl-CoA => (6Z,9Z,12Z,15Z)-Octadecatetraenoyl-CoA. (9Z,12Z,15Z)-Octadecatrienoyl-CoA + 2 Ferrocytochrome b5 + Oxygen + 2 H+ <=> (6Z,9Z,12Z,15Z)-Octadecatetraenoyl-CoA + 2 Ferricytochrome b5 + 2 H2O (R07933, EC 1.14.19.3). Catalysed by acyl-CoA 6-desaturase (Delta-6 desaturase): FADS2.
* Oleoyl-CoA => (6Z,9Z)-Octadecadienoyl-CoA. Oleoyl-CoA + 2 Ferrocytochrome b5 + Oxygen + 2 H+ <=> (6Z,9Z)-Octadecadienoyl-CoA + 2 Ferricytochrome b5 + 2 H2O (R12167, EC 1.14.19.3). Catalysed by acyl-CoA 6-desaturase (Delta-6 desaturase): FADS2.
* L-Palmitoylcarnitine => Palmitoyl-CoA. Palmitoyl-CoA + L-Carnitine <=> CoA + L-Palmitoylcarnitine (R01923, EC 2.3.1.21). Catalysed by carnitine O-palmitoyltransferase 1, liver isoform: CPT1A (110195445); carnitine O-palmitoyltransferase 2: 110209363, CPT2 (110209364), 110223414; carnitine O-palmitoyltransferase 1, muscle isoform: CPT1B (110205905); carnitine O-palmitoyltransferase 1, brain isoform: CPT1C (110219957).
* (9Z,12Z,15Z,18Z,21Z)-Tetracosapentaenoyl-CoA => (6Z,9Z,12Z,15Z,18Z,21Z)-Tetracosahexaenoyl-CoA. (9Z,12Z,15Z,18Z,21Z)-Tetracosapentaenoyl-CoA + 2 Ferrocytochrome b5 + Oxygen + 2 H+ <=> (6Z,9Z,12Z,15Z,18Z,21Z)-Tetracosahexaenoyl-CoA + 2 Ferricytochrome b5 + 2 H2O (R11110, EC 1.14.19.3). Catalysed by acyl-CoA 6-desaturase (Delta-6 desaturase): FADS2.
* (9Z,12Z,15Z,18Z)-Tetracosatetraenoyl-CoA => (6Z,9Z,12Z,15Z,18Z)-Tetracosapentaenoyl-CoA. (9Z,12Z,15Z,18Z)-Tetracosatetraenoyl-CoA + 2 Ferrocytochrome b5 + Oxygen + 2 H+ <=> (6Z,9Z,12Z,15Z,18Z)-Tetracosapentaenoyl-CoA + 2 Ferricytochrome b5 + 2 H2O (R11111, EC 1.14.19.3). Catalysed by acyl-CoA 6-desaturase (Delta-6 desaturase): FADS2.
* Icosenoyl-CoA => (8Z,11Z)-Icosadienoyl-CoA. Icosenoyl-CoA + 2 Ferrocytochrome b5 + Oxygen + 2 H+ <=> (8Z,11Z)-Icosadienoyl-CoA + 2 Ferricytochrome b5 + 2 H2O (R12168, EC 1.14.19.3). Catalysed by acyl-CoA 6-desaturase (Delta-6 desaturase): FADS2.
* (8Z,11Z)-Icosadienoyl-CoA => (5Z,8Z,11Z)-Icosatrienoyl-CoA. (8Z,11Z)-Icosadienoyl-CoA + 2 Ferrocytochrome b5 + Oxygen + 2 H+ <=> (5Z,8Z,11Z)-Icosatrienoyl-CoA + 2 Ferricytochrome b5 + 2 H2O (R12169, EC 1.14.19.44). Catalysed by acyl-CoA (8-3)-desaturase (Delta-5 desaturase): FADS1 (110195308).
* (11Z,14Z,17Z)-Icosatrienoyl-CoA => (8Z,11Z,14Z,17Z)-Icosatetraenoyl-CoA. (11Z,14Z,17Z)-Icosatrienoyl-CoA + 2 Ferrocytochrome b5 + Oxygen + 2 H+ <=> (8Z,11Z,14Z,17Z)-Icosatetraenoyl-CoA + 2 Ferricytochrome b5 + 2 H2O (R12170, EC 1.14.19.3). Catalysed by acyl-CoA 6-desaturase (Delta-6 desaturase): FADS2.
* (8Z,11Z,14Z,17Z)-Icosatetraenoyl-CoA => (5Z,8Z,11Z,14Z,17Z)-Icosapentaenoyl-CoA. (8Z,11Z,14Z,17Z)-Icosatetraenoyl-CoA + 2 Ferrocytochrome b5 + Oxygen + 2 H+ <=> (5Z,8Z,11Z,14Z,17Z)-Icosapentaenoyl-CoA + 2 Ferricytochrome b5 + 2 H2O (R11060, EC 1.14.19.44). Catalysed by acyl-CoA (8-3)-desaturase (Delta-5 desaturase): FADS1.
* (11Z,14Z)-Icosadienoyl-CoA => 8,11,14-Eicosatrienoyl-CoA. (11Z,14Z)-Icosadienoyl-CoA + 2 Ferrocytochrome b5 + Oxygen + 2 H+ <=> 8,11,14-Eicosatrienoyl-CoA + 2 Ferricytochrome b5 + 2 H2O (R12171, EC 1.14.19.3). Catalysed by acyl-CoA 6-desaturase (Delta-6 desaturase): FADS2.
* 8,11,14-Eicosatrienoyl-CoA => Arachidonyl-CoA. 8,11,14-Eicosatrienoyl-CoA + 2 Ferrocytochrome b5 + Oxygen + 2 H+ <=> Arachidonyl-CoA + 2 Ferricytochrome b5 + 2 H2O (R11059, EC 1.14.19.44). Catalysed by acyl-CoA (8-3)-desaturase (Delta-5 desaturase): FADS1.
* Malonate => Malonyl-CoA. ATP + Malonate + CoA <=> AMP + Diphosphate + Malonyl-CoA (R12300, EC 6.2.1.76, 6.2.1.-). Catalysed by malonyl-CoA/methylmalonyl-CoA synthetase: ACSF3 (110210298).

[Other genes on the map]
* ELOVL2 (110192019): elongation of very long chain fatty acids protein 2 [K10205; EC 2.3.1.199]
* ELOVL5 (110213533): elongation of very long chain fatty acids protein 5 isoform X1 [K10244; EC 2.3.1.199]
* ELOVL1 (110200196): elongation of very long chain fatty acids protein 1 [K10247; EC 2.3.1.199]
* ELOVL3 (110192158): elongation of very long chain fatty acids protein 3 [K10248; EC 2.3.1.199]
* ELOVL4 (110200297): elongation of very long chain fatty acids protein 4 [K10249; EC 2.3.1.199]
* ELOVL7 (110222337): elongation of very long chain fatty acids protein 7 isoform X1 [K10250; EC 2.3.1.199]
* HSD17B8 (110199337): estradiol 17-beta-dehydrogenase 8 isoform X1 [K13370; EC 1.1.1.62, 1.1.1.239]

This pathway is Fatty acid metabolism - Phascolarctos cinereus (koala).
KEGG pathway pcw01212

[Modules complete in this genome]
* beta-Oxidation, acyl-CoA synthesis (M00086)
* Fatty acid elongation in endoplasmic reticulum (M00415)
* Fatty acid biosynthesis, initiation (M00082)
* Fatty acid biosynthesis, elongation (M00083)
* Fatty acid elongation in mitochondria (M00085)
* beta-Oxidation (M00087)
* beta-Oxidation, peroxisome, VLCFA (M00861)
* Fatty acid biosynthesis in mitochondria, animals (M00873)
